AA6 (Toepfer-Lab/C7-maize-syncom): Glycine and Serine Metabolism
Organism: an organism or community that the file does not name
11 reactions and 19 genes.
The model file names no subsystems; reactions are grouped by the subsystem or pathway that their identifiers have in BiGG, VMH, KEGG or MetaCyc, so a group may be only a fragment of its pathway.

1. Alanine glyoxylate aminotransferase  irreversible (AGTi), EC 2.6.1.44
   L-Alanine + Glyoxylate <=> Glycine + Pyruvate  (cytosol)
   Genes: WP_079216896.1

2. Glycine hydroxymethyltransferase, reversible (GHMT2r), EC 2.1.2.1
   L-Serine + 5,6,7,8-Tetrahydrofolate <=> Glycine + H2O + 5,10-Methylenetetrahydrofolate  (cytosol)
   Genes: WP_079216093.1

3. D-serine dehydrogenase (DSERDHr)
   NADP+ + D-Serine <=> 2-Aminomalonate semialdehyde + H+ + NADPH  (cytosol)
   Genes: WP_079216095.1

4. L-serine dehydrogenase (LSERDHr), EC 1.1.1.276
   NADP+ + L-Serine <=> 2-Aminomalonate semialdehyde + H+ + NADPH  (cytosol)
   Genes: WP_079215096.1 or WP_079216095.1 or WP_079217179.1

5. Phosphoglycerate dehydrogenase (PGCD), EC 1.1.1.95
   3-Phospho-D-glycerate + NAD+ => 3-Phosphohydroxypyruvate + H+ + NADH  (cytosol)
   Genes: WP_079214695.1 or WP_079215765.1 or WP_079217940.1 or WP_237772386.1

6. Phosphoserine transaminase (PSERT), EC 2.6.1.52
   3-Phosphohydroxypyruvate + L-Glutamate => 2-Oxoglutarate + O-Phospho-L-serine  (cytosol)
   Genes: WP_079218478.1

7. Phosphoserine phosphatase (L-serine) (PSP_L), EC 3.1.3.3
   H2O + O-Phospho-L-serine => Phosphate + L-Serine  (cytosol)
   Genes: WP_079214437.1 or WP_079216790.1

8. L-serine deaminase (SERD_L), EC 4.3.1.15, 4.3.1.17, 4.3.1.19
   L-Serine => Ammonium + Pyruvate  (cytosol)
   Genes: WP_079215477.1 or WP_079217189.1 or WP_079217346.1

9. Sarcosine oxidase (SARCOX), EC 1.5.3.1
   H2O + O2 + Sarcosine => Formaldehyde + Glycine + Hydrogen peroxide  (cytosol)
   Genes: WP_079217084.1 or WP_079217085.1

10. D-serine deaminase (SERD_D), EC 4.3.1.18
   D-Serine => Ammonium + Pyruvate  (cytosol)
   Genes: WP_079217802.1

11. L-threonine dehydrogenase (THRD), EC 1.1.1.103
   NAD+ + L-Threonine => L-2-Amino-3-oxobutanoate + H+ + NADH  (cytosol)
   Genes: WP_079217788.1